blankName (saracardoso/Metabolic_Models): Estrogen metabolism
Organism: Homo sapiens
62 reactions and 71 genes.

1. MAR02029, EC 1.14.14.1
   2 H+ + O2 + testosterone => 19-hydroxytestosterone + H2O  (cytosol)
   Genes: CYP3A43 or CYP2D6 or CYP3A5 or CYP2C18 or CYP2E1 or CYP2J2 or CYP19A1 or CYP1B1 or CYP2C9 or CYP2C8 or CYP1A1 or CYP1A2 or CYP4B1 or CYP2U1 or CYP3A4 or CYP3A7 or CYP2C19 or CYP2S1 or CYP4F11 or CYP4Z1 or CYP4F12 or CYP4X1 or CYP4F8 or CYP2B6 or CYP2F1 or CYP2A13 or CYP2A7 or CYP2A6 or CYP3A7-CYP3A51P Closed in the default model.

2. MAR02030, EC 1.14.14.1
   19-hydroxytestosterone + 2 H+ + O2 => 19-oxo-testosterone + 2 H2O  (cytosol)
   Genes: CYP3A43 or CYP2D6 or CYP3A5 or CYP2C18 or CYP2E1 or CYP2J2 or CYP19A1 or CYP1B1 or CYP2C9 or CYP2C8 or CYP1A1 or CYP1A2 or CYP4B1 or CYP2U1 or CYP3A4 or CYP3A7 or CYP2C19 or CYP2S1 or CYP4F11 or CYP4Z1 or CYP4F12 or CYP4X1 or CYP4F8 or CYP2B6 or CYP2F1 or CYP2A13 or CYP2A7 or CYP2A6 or CYP3A7-CYP3A51P Closed in the default model.

3. MAR02031, EC 1.14.14.1
   19-oxo-testosterone + NADPH + O2 => estradiol-17beta + formate + H2O + NADP+  (cytosol)
   Genes: CYP3A43 or CYP2D6 or CYP3A5 or CYP2C18 or CYP2E1 or CYP2J2 or CYP19A1 or CYP1B1 or CYP2C9 or CYP2C8 or CYP1A1 or CYP1A2 or CYP4B1 or CYP2U1 or CYP3A4 or CYP3A7 or CYP2C19 or CYP2S1 or CYP4F11 or CYP4Z1 or CYP4F12 or CYP4X1 or CYP4F8 or CYP2B6 or CYP2F1 or CYP2A13 or CYP2A7 or CYP2A6 or CYP3A7-CYP3A51P Closed in the default model.

4. MAR02042, EC 1.14.14.1
   estradiol-17beta + H+ + NADPH + O2 => 2-hydroxyestradiol-17beta + H2O + NADP+  (cytosol)
   Genes: CYP3A43 or CYP2D6 or CYP3A5 or CYP2C18 or CYP2E1 or CYP2J2 or CYP19A1 or CYP1B1 or CYP2C9 or CYP2C8 or CYP1A1 or CYP1A2 or CYP4B1 or CYP2U1 or CYP3A4 or CYP3A7 or CYP2C19 or CYP2S1 or CYP4F11 or CYP4Z1 or CYP4F12 or CYP4X1 or CYP4F8 or CYP2B6 or CYP2F1 or CYP2A13 or CYP2A7 or CYP2A6
   Evidence: PMID 9380738

5. MAR02045, EC 2.1.1.6
   2-hydroxyestradiol-17beta + SAM <=> 2-methoxyestradiol-17beta + H+ + SAH  (cytosol)
   Genes: COMT or LRRC51 or TOMT
   Evidence: PMID 11559542

6. MAR02046, EC 1.14.13.67
   estradiol-17beta + H+ + NADPH + O2 => 4-hydroxy-17beta-estradiol + H2O + NADP+  (cytosol)
   Genes: CYP3A4
   Evidence: PMID 1449532, 9380738, 9380738, 1449532, 1449532, 9380738, 9380738, 1449532 Closed in the default model.

7. MAR02048, EC 2.1.1.6
   4-hydroxy-17beta-estradiol + SAM => 4-methoxy-17beta-estradiol + H+ + SAH  (cytosol)
   Genes: COMT or LRRC51 or TOMT
   Evidence: PMID 9380738, 11559542, 11559542, 11559542, 11559542, 9380738, 9380738, 9380738 Closed in the default model.

8. MAR02032, EC 1.14.14.1
   4-androstene-3,17-dione + 2 H+ + O2 => 19-hydroxyandrostenedione + H2O  (cytosol)
   Genes: CYP3A43 or CYP2D6 or CYP3A5 or CYP2C18 or CYP2E1 or CYP2J2 or CYP19A1 or CYP1B1 or CYP2C9 or CYP2C8 or CYP1A1 or CYP1A2 or CYP4B1 or CYP2U1 or CYP3A4 or CYP3A7 or CYP2C19 or CYP2S1 or CYP4F11 or CYP4Z1 or CYP4F12 or CYP4X1 or CYP4F8 or CYP2B6 or CYP2F1 or CYP2A13 or CYP2A7 or CYP2A6 or CYP3A7-CYP3A51P Closed in the default model.

9. MAR02033, EC 1.14.14.1
   19-hydroxyandrostenedione + 2 H+ + O2 => 19-oxoandrostenedione + 2 H2O  (cytosol)
   Genes: CYP3A43 or CYP2D6 or CYP3A5 or CYP2C18 or CYP2E1 or CYP2J2 or CYP19A1 or CYP1B1 or CYP2C9 or CYP2C8 or CYP1A1 or CYP1A2 or CYP4B1 or CYP2U1 or CYP3A4 or CYP3A7 or CYP2C19 or CYP2S1 or CYP4F11 or CYP4Z1 or CYP4F12 or CYP4X1 or CYP4F8 or CYP2B6 or CYP2F1 or CYP2A13 or CYP2A7 or CYP2A6 or CYP3A7-CYP3A51P Closed in the default model.

10. MAR02034, EC 1.14.14.1
   19-oxoandrostenedione + NADPH + O2 => estrone + formate + H2O + NADP+  (cytosol)
   Genes: CYP3A43 or CYP2D6 or CYP3A5 or CYP2C18 or CYP2E1 or CYP2J2 or CYP19A1 or CYP1B1 or CYP2C9 or CYP2C8 or CYP1A1 or CYP1A2 or CYP4B1 or CYP2U1 or CYP3A4 or CYP3A7 or CYP2C19 or CYP2S1 or CYP4F11 or CYP4Z1 or CYP4F12 or CYP4X1 or CYP4F8 or CYP2B6 or CYP2F1 or CYP2A13 or CYP2A7 or CYP2A6 or CYP3A7-CYP3A51P Closed in the default model.

11. MAR02036, EC 1.1.1.62
   estrone + H+ + NADPH => estradiol-17beta + NADP+  (cytosol)
   Genes: HSD17B6 or HSD17B2 or HSD17B1 or HSD17B7 or HSD17B12 or HSD17B11 or HSD17B8
   Evidence: PMID 19027824 Closed in the default model.

12. MAR02037, EC 2.8.2.4
   estrone + PAPS => estrone 3-sulfate + H+ + PAP  (cytosol)
   Genes: SULT1E1 or SULT1A1 or SULT1A3 Closed in the default model.

13. MAR02038, EC 3.1.6.1, 3.1.6.2
   estrone 3-sulfate + H2O => estrone + H+ + sulfate  (cytosol)
   Genes: ARSD or STS or ARSL

14. MAR02049, EC 1.14.13.67
   estrone + H+ + NADPH + O2 => 4-hydroxyestrone + H2O + NADP+  (cytosol)
   Genes: CYP3A4
   Evidence: PMID 9380738, 1449532, 9380738, 9380738, 9380738, 1449532, 1449532, 1449532 Closed in the default model.

15. MAR02052, EC 2.1.1.6
   4-hydroxyestrone + SAM => 4-methoxyestrone + H+ + SAH  (cytosol)
   Genes: COMT or LRRC51 or TOMT
   Evidence: PMID 9380738, 11559542, 11559542, 11559542, 9380738, 11559542, 9380738, 9380738 Closed in the default model.

16. MAR02076, EC 1.11.1.7, 1.11.1.8, 1.11.2.2
   4-hydroxyestrone + H+ + H2O2 => estrone-3,4-semiquinone + 2 H2O  (cytosol)
   Genes: MPO or TPO or PRDX6 or EPX or LPO Closed in the default model.

17. MAR02079
   estrone-3,4-semiquinone + O2 => estrone-3,4-quinone + H+ + O2-  (cytosol)
   Evidence: PMID 9380738, 9380738, 9380738 Closed in the default model.

18. MAR02053, EC 1.14.14.1
   estrone + H+ + NADPH + O2 => 16alpha-hydroxyestrone + H2O + NADP+  (cytosol)
   Genes: CYP3A43 or CYP2D6 or CYP3A5 or CYP2C18 or CYP2E1 or CYP2J2 or CYP19A1 or CYP1B1 or CYP2C9 or CYP2C8 or CYP1A1 or CYP1A2 or CYP4B1 or CYP2U1 or CYP3A4 or CYP3A7 or CYP2C19 or CYP2S1 or CYP4F11 or CYP4Z1 or CYP4F12 or CYP4X1 or CYP4F8 or CYP2B6 or CYP2F1 or CYP2A13 or CYP2A7 or CYP2A6
   Evidence: PMID 12038704, 10337002

19. MAR02055, EC 1.14.13.67
   estrone + H+ + NADPH + O2 => 2-hydroxyestrone + H2O + NADP+  (cytosol)
   Genes: CYP3A4
   Evidence: PMID 9380738, 1449532, 9380738, 1449532, 9380738, 1449532, 9380738, 1449532

20. MAR02058, EC 2.1.1.6
   2-hydroxyestrone + SAM => 2-methoxyestrone + H+ + SAH  (cytosol)
   Genes: COMT or LRRC51 or TOMT
   Evidence: PMID 11559542, 9380738, 11559542, 9380738, 9380738, 11559542, 11559542, 9380738 Closed in the default model.

21. MAR02061, EC 1.11.1.7, 1.11.1.8, 1.11.2.2
   2-hydroxyestrone + H+ + H2O2 => estrone-2,3-semiquinone + 2 H2O  (cytosol)
   Genes: MPO or TPO or PRDX6 or EPX or LPO Closed in the default model.

22. MAR02064
   estrone-2,3-semiquinone + O2 => estrone-2,3-quinone + H+ + O2-  (cytosol)
   Evidence: PMID 9380738, 9380738, 9380738 Closed in the default model.

23. MAR02043, EC 1.14.14.1
   estradiol-17beta + H+ + NADPH + O2 => 2-hydroxyestradiol-17beta + H2O + NADP+  (endoplasmic reticulum)
   Genes: CYP3A43 or CYP2D6 or CYP3A5 or CYP2C18 or CYP2E1 or CYP2J2 or CYP19A1 or CYP1B1 or CYP2C9 or CYP2C8 or CYP1A1 or CYP1A2 or CYP4B1 or CYP2U1 or CYP3A4 or CYP3A7 or CYP2C19 or CYP2S1 or CYP4F11 or CYP4Z1 or CYP4F12 or CYP4X1 or CYP4F8 or CYP2B6 or CYP2F1 or CYP2A13 or CYP2A7 or CYP2A6
   Evidence: PMID 9380738 Closed in the default model.

24. MAR02044, EC 2.1.1.6
   2-hydroxy-3-methoxy-17beta-estradiol + H+ + SAH => 2-hydroxyestradiol-17beta + SAM  (cytosol)
   Genes: COMT or LRRC51 or TOMT
   Evidence: PMID 9380738, 11559542, 9380738, 11559542, 11559542, 9380738, 9380738, 11559542 Closed in the default model.

25. MAR02047, EC 1.14.13.67
   estradiol-17beta + H+ + NADPH + O2 => 4-hydroxy-17beta-estradiol + H2O + NADP+  (endoplasmic reticulum)
   Genes: CYP3A4
   Evidence: PMID 1449532, 9380738, 9380738, 1449532, 1449532, 9380738, 9380738, 1449532 Closed in the default model.

26. MAR02051, EC 1.14.13.67
   estrone + H+ + NADPH + O2 => 4-hydroxyestrone + H2O + NADP+  (endoplasmic reticulum)
   Genes: CYP3A4
   Evidence: PMID 9380738, 1449532, 9380738, 9380738, 9380738, 1449532, 1449532, 1449532 Closed in the default model.

27. MAR02078, EC 1.11.1.7, 1.11.1.8, 1.11.2.2
   4-hydroxyestrone + H+ + H2O2 => estrone-3,4-semiquinone + 2 H2O  (endoplasmic reticulum)
   Genes: MPO or TPO or PRDX6 or EPX or LPO Closed in the default model.

28. MAR02054, EC 1.14.14.1
   estrone + H+ + NADPH + O2 => 16alpha-hydroxyestrone + H2O + NADP+  (endoplasmic reticulum)
   Genes: CYP3A43 or CYP2D6 or CYP3A5 or CYP2C18 or CYP2E1 or CYP2J2 or CYP19A1 or CYP1B1 or CYP2C9 or CYP2C8 or CYP1A1 or CYP1A2 or CYP4B1 or CYP2U1 or CYP3A4 or CYP3A7 or CYP2C19 or CYP2S1 or CYP4F11 or CYP4Z1 or CYP4F12 or CYP4X1 or CYP4F8 or CYP2B6 or CYP2F1 or CYP2A13 or CYP2A7 or CYP2A6
   Evidence: PMID 12038704, 10337002 Closed in the default model.

29. MAR02057, EC 1.14.13.67
   estrone + H+ + NADPH + O2 => 2-hydroxyestrone + H2O + NADP+  (endoplasmic reticulum)
   Genes: CYP3A4
   Evidence: PMID 9380738, 1449532, 9380738, 1449532, 9380738, 1449532, 9380738, 1449532 Closed in the default model.

30. MAR02059, EC 2.1.1.6
   2-hydroxyestrone + SAM => 2-methoxyestrone + H+ + SAH  (endoplasmic reticulum)
   Genes: COMT or LRRC51 or TOMT
   Evidence: PMID 11559542, 9380738, 11559542, 9380738, 9380738, 11559542, 11559542, 9380738 Closed in the default model.

31. MAR02063, EC 1.11.1.7, 1.11.1.8, 1.11.2.2
   2-hydroxyestrone + H+ + H2O2 => estrone-2,3-semiquinone + 2 H2O  (endoplasmic reticulum)
   Genes: MPO or TPO or PRDX6 or EPX or LPO Closed in the default model.

32. MAR02060, EC 2.1.1.6
   2-hydroxy-3-methoxyestrone + H+ + SAH => 2-hydroxyestrone + SAM  (cytosol)
   Genes: COMT or LRRC51 or TOMT
   Evidence: PMID 9380738, 9380738, 11559542, 11559542, 9380738, 9380738, 11559542, 11559542 Closed in the default model.

33. MAR02068, EC 2.5.1.18
   2-hydroxyestrone-1-S-glutathione => estrone-2,3-quinone + GSH  (cytosol)
   Genes: MGST1 or GSTO2 or GSTP1 or MGST2 or GSTT2 or GSTZ1 or GSTT2B or GSTM1 or GSTM5 or GSTM3 or MGST3 or GSTO1 or HPGDS or GSTM4 or GSTA4 or GSTA3 or GSTA5 or GSTK1 or GSTM2 or GSTA1 or GSTA2
   Evidence: PMID 9380738, 12119004, 12119004, 12119004, 12119004, 9380738, 9380738, 9380738 Closed in the default model.

34. MAR02095, EC 2.5.1.18
   17beta-estradiol-3,4-quinone + GSH => 4-hydroxy-17beta-estradiol-2-S-glutathione  (cytosol)
   Genes: MGST1 or GSTO2 or GSTP1 or MGST2 or GSTT2 or GSTZ1 or GSTT2B or GSTM1 or GSTM5 or GSTM3 or MGST3 or GSTO1 or HPGDS or GSTM4 or GSTA4 or GSTA3 or GSTA5 or GSTK1 or GSTM2 or GSTA1 or GSTA2
   Evidence: PMID 12119004, 9380738, 9380738, 12119004, 9380738, 12119004, 9380738, 12119004 Closed in the default model.

35. MAR02106, EC 2.5.1.18
   17beta-estradiol-2,3-quinone + GSH => 2-hydroxy-17beta-estradiol-4-S-glutathione  (cytosol)
   Genes: MGST1 or GSTO2 or GSTP1 or MGST2 or GSTT2 or GSTZ1 or GSTT2B or GSTM1 or GSTM5 or GSTM3 or MGST3 or GSTO1 or HPGDS or GSTM4 or GSTA4 or GSTA3 or GSTA5 or GSTK1 or GSTM2 or GSTA1 or GSTA2
   Evidence: PMID 9705753 Closed in the default model.

36. MAR02110, EC 2.5.1.18
   17beta-estradiol-2,3-quinone + GSH => 2-hydroxy-17beta-estradiol-1-S-glutathione  (cytosol)
   Genes: MGST1 or GSTO2 or GSTP1 or MGST2 or GSTT2 or GSTZ1 or GSTT2B or GSTM1 or GSTM5 or GSTM3 or MGST3 or GSTO1 or HPGDS or GSTM4 or GSTA4 or GSTA3 or GSTA5 or GSTK1 or GSTM2 or GSTA1 or GSTA2
   Evidence: PMID 9380738 Closed in the default model.

37. MAR02069, EC 2.5.1.18
   2-hydroxyestrone-1-S-glutathione => estrone-2,3-quinone + GSH  (mitochondria)
   Genes: MGST1 or GSTO2 or GSTP1 or MGST2 or GSTT2 or GSTZ1 or GSTT2B or GSTM1 or GSTM5 or GSTM3 or MGST3 or GSTO1 or HPGDS or GSTM4 or GSTA4 or GSTA3 or GSTA5 or GSTK1 or GSTM2 or GSTA1 or GSTA2
   Evidence: PMID 9380738, 12119004, 12119004, 12119004, 12119004, 9380738, 9380738, 9380738 Closed in the default model.

38. MAR02096, EC 2.5.1.18
   17beta-estradiol-3,4-quinone + GSH => 4-hydroxy-17beta-estradiol-2-S-glutathione  (mitochondria)
   Genes: MGST1 or GSTO2 or GSTP1 or MGST2 or GSTT2 or GSTZ1 or GSTT2B or GSTM1 or GSTM5 or GSTM3 or MGST3 or GSTO1 or HPGDS or GSTM4 or GSTA4 or GSTA3 or GSTA5 or GSTK1 or GSTM2 or GSTA1 or GSTA2
   Evidence: PMID 12119004, 9380738, 9380738, 12119004, 9380738, 12119004, 9380738, 12119004 Closed in the default model.

39. MAR02107, EC 2.5.1.18
   17beta-estradiol-2,3-quinone + GSH => 2-hydroxy-17beta-estradiol-4-S-glutathione  (mitochondria)
   Genes: MGST1 or GSTO2 or GSTP1 or MGST2 or GSTT2 or GSTZ1 or GSTT2B or GSTM1 or GSTM5 or GSTM3 or MGST3 or GSTO1 or HPGDS or GSTM4 or GSTA4 or GSTA3 or GSTA5 or GSTK1 or GSTM2 or GSTA1 or GSTA2
   Evidence: PMID 9705753 Closed in the default model.

40. MAR02111, EC 2.5.1.18
   17beta-estradiol-2,3-quinone + GSH => 2-hydroxy-17beta-estradiol-1-S-glutathione  (mitochondria)
   Genes: MGST1 or GSTO2 or GSTP1 or MGST2 or GSTT2 or GSTZ1 or GSTT2B or GSTM1 or GSTM5 or GSTM3 or MGST3 or GSTO1 or HPGDS or GSTM4 or GSTA4 or GSTA3 or GSTA5 or GSTK1 or GSTM2 or GSTA1 or GSTA2
   Evidence: PMID 9380738 Closed in the default model.

41. MAR02070, EC 2.5.1.18
   2-hydroxyestrone-1-S-glutathione => estrone-2,3-quinone + GSH  (endoplasmic reticulum)
   Genes: MGST1 or GSTO2 or GSTP1 or MGST2 or GSTT2 or GSTZ1 or GSTT2B or GSTM1 or GSTM5 or GSTM3 or MGST3 or GSTO1 or HPGDS or GSTM4 or GSTA4 or GSTA3 or GSTA5 or GSTK1 or GSTM2 or GSTA1 or GSTA2
   Evidence: PMID 9380738, 12119004, 12119004, 12119004, 12119004, 9380738, 9380738, 9380738 Closed in the default model.

42. MAR02097, EC 2.5.1.18
   17beta-estradiol-3,4-quinone + GSH => 4-hydroxy-17beta-estradiol-2-S-glutathione  (endoplasmic reticulum)
   Genes: MGST1 or GSTO2 or GSTP1 or MGST2 or GSTT2 or GSTZ1 or GSTT2B or GSTM1 or GSTM5 or GSTM3 or MGST3 or GSTO1 or HPGDS or GSTM4 or GSTA4 or GSTA3 or GSTA5 or GSTK1 or GSTM2 or GSTA1 or GSTA2
   Evidence: PMID 12119004, 9380738, 9380738, 12119004, 9380738, 12119004, 9380738, 12119004 Closed in the default model.

43. MAR02108, EC 2.5.1.18
   17beta-estradiol-2,3-quinone + GSH => 2-hydroxy-17beta-estradiol-4-S-glutathione  (endoplasmic reticulum)
   Genes: MGST1 or GSTO2 or GSTP1 or MGST2 or GSTT2 or GSTZ1 or GSTT2B or GSTM1 or GSTM5 or GSTM3 or MGST3 or GSTO1 or HPGDS or GSTM4 or GSTA4 or GSTA3 or GSTA5 or GSTK1 or GSTM2 or GSTA1 or GSTA2
   Evidence: PMID 9705753 Closed in the default model.

44. MAR02112, EC 2.5.1.18
   17beta-estradiol-2,3-quinone + GSH => 2-hydroxy-17beta-estradiol-1-S-glutathione  (endoplasmic reticulum)
   Genes: MGST1 or GSTO2 or GSTP1 or MGST2 or GSTT2 or GSTZ1 or GSTT2B or GSTM1 or GSTM5 or GSTM3 or MGST3 or GSTO1 or HPGDS or GSTM4 or GSTA4 or GSTA3 or GSTA5 or GSTK1 or GSTM2 or GSTA1 or GSTA2
   Evidence: PMID 9380738 Closed in the default model.

45. MAR02071, EC 2.5.1.18
   2-hydroxyestrone-1-S-glutathione => estrone-2,3-quinone + GSH  (peroxisome)
   Genes: MGST1 or GSTO2 or GSTP1 or MGST2 or GSTT2 or GSTZ1 or GSTT2B or GSTM1 or GSTM5 or GSTM3 or MGST3 or GSTO1 or HPGDS or GSTM4 or GSTA4 or GSTA3 or GSTA5 or GSTK1 or GSTM2 or GSTA1 or GSTA2
   Evidence: PMID 9380738, 12119004, 12119004, 12119004, 12119004, 9380738, 9380738, 9380738 Closed in the default model.

46. MAR02098, EC 2.5.1.18
   17beta-estradiol-3,4-quinone + GSH => 4-hydroxy-17beta-estradiol-2-S-glutathione  (peroxisome)
   Genes: MGST1 or GSTO2 or GSTP1 or MGST2 or GSTT2 or GSTZ1 or GSTT2B or GSTM1 or GSTM5 or GSTM3 or MGST3 or GSTO1 or HPGDS or GSTM4 or GSTA4 or GSTA3 or GSTA5 or GSTK1 or GSTM2 or GSTA1 or GSTA2
   Evidence: PMID 12119004, 9380738, 9380738, 12119004, 9380738, 12119004, 9380738, 12119004 Closed in the default model.

47. MAR02109, EC 2.5.1.18
   17beta-estradiol-2,3-quinone + GSH => 2-hydroxy-17beta-estradiol-4-S-glutathione  (peroxisome)
   Genes: MGST1 or GSTO2 or GSTP1 or MGST2 or GSTT2 or GSTZ1 or GSTT2B or GSTM1 or GSTM5 or GSTM3 or MGST3 or GSTO1 or HPGDS or GSTM4 or GSTA4 or GSTA3 or GSTA5 or GSTK1 or GSTM2 or GSTA1 or GSTA2
   Evidence: PMID 9705753 Closed in the default model.

48. MAR02113, EC 2.5.1.18
   17beta-estradiol-2,3-quinone + GSH => 2-hydroxy-17beta-estradiol-1-S-glutathione  (peroxisome)
   Genes: MGST1 or GSTO2 or GSTP1 or MGST2 or GSTT2 or GSTZ1 or GSTT2B or GSTM1 or GSTM5 or GSTM3 or MGST3 or GSTO1 or HPGDS or GSTM4 or GSTA4 or GSTA3 or GSTA5 or GSTK1 or GSTM2 or GSTA1 or GSTA2
   Evidence: PMID 9380738 Closed in the default model.

49. MAR02072, EC 2.5.1.18
   2-hydroxyestrone-4-S-glutathione => estrone-2,3-quinone + GSH  (cytosol)
   Genes: MGST1 or GSTO2 or GSTP1 or MGST2 or GSTT2 or GSTZ1 or GSTT2B or GSTM1 or GSTM5 or GSTM3 or MGST3 or GSTO1 or HPGDS or GSTM4 or GSTA4 or GSTA3 or GSTA5 or GSTK1 or GSTM2 or GSTA1 or GSTA2
   Evidence: PMID 9380738 Closed in the default model.

50. MAR02073, EC 2.5.1.18
   2-hydroxyestrone-4-S-glutathione => estrone-2,3-quinone + GSH  (mitochondria)
   Genes: MGST1 or GSTO2 or GSTP1 or MGST2 or GSTT2 or GSTZ1 or GSTT2B or GSTM1 or GSTM5 or GSTM3 or MGST3 or GSTO1 or HPGDS or GSTM4 or GSTA4 or GSTA3 or GSTA5 or GSTK1 or GSTM2 or GSTA1 or GSTA2
   Evidence: PMID 9380738 Closed in the default model.

51. MAR02074, EC 2.5.1.18
   2-hydroxyestrone-4-S-glutathione => estrone-2,3-quinone + GSH  (endoplasmic reticulum)
   Genes: MGST1 or GSTO2 or GSTP1 or MGST2 or GSTT2 or GSTZ1 or GSTT2B or GSTM1 or GSTM5 or GSTM3 or MGST3 or GSTO1 or HPGDS or GSTM4 or GSTA4 or GSTA3 or GSTA5 or GSTK1 or GSTM2 or GSTA1 or GSTA2
   Evidence: PMID 9380738 Closed in the default model.

52. MAR02075, EC 2.5.1.18
   2-hydroxyestrone-4-S-glutathione => estrone-2,3-quinone + GSH  (peroxisome)
   Genes: MGST1 or GSTO2 or GSTP1 or MGST2 or GSTT2 or GSTZ1 or GSTT2B or GSTM1 or GSTM5 or GSTM3 or MGST3 or GSTO1 or HPGDS or GSTM4 or GSTA4 or GSTA3 or GSTA5 or GSTK1 or GSTM2 or GSTA1 or GSTA2
   Evidence: PMID 9380738 Closed in the default model.

53. MAR02083, EC 2.5.1.18
   4-hydroxyestrone-2-S-glutathione => estrone-3,4-quinone + GSH  (cytosol)
   Genes: MGST1 or GSTO2 or GSTP1 or MGST2 or GSTT2 or GSTZ1 or GSTT2B or GSTM1 or GSTM5 or GSTM3 or MGST3 or GSTO1 or HPGDS or GSTM4 or GSTA4 or GSTA3 or GSTA5 or GSTK1 or GSTM2 or GSTA1 or GSTA2
   Evidence: PMID 9380738, 12119004, 12119004, 12119004, 9380738, 12119004, 9380738, 9380738 Closed in the default model.

54. MAR02084, EC 2.5.1.18
   4-hydroxyestrone-2-S-glutathione => estrone-3,4-quinone + GSH  (mitochondria)
   Genes: MGST1 or GSTO2 or GSTP1 or MGST2 or GSTT2 or GSTZ1 or GSTT2B or GSTM1 or GSTM5 or GSTM3 or MGST3 or GSTO1 or HPGDS or GSTM4 or GSTA4 or GSTA3 or GSTA5 or GSTK1 or GSTM2 or GSTA1 or GSTA2
   Evidence: PMID 9380738, 12119004, 12119004, 12119004, 9380738, 12119004, 9380738, 9380738 Closed in the default model.

55. MAR02085, EC 2.5.1.18
   4-hydroxyestrone-2-S-glutathione => estrone-3,4-quinone + GSH  (endoplasmic reticulum)
   Genes: MGST1 or GSTO2 or GSTP1 or MGST2 or GSTT2 or GSTZ1 or GSTT2B or GSTM1 or GSTM5 or GSTM3 or MGST3 or GSTO1 or HPGDS or GSTM4 or GSTA4 or GSTA3 or GSTA5 or GSTK1 or GSTM2 or GSTA1 or GSTA2
   Evidence: PMID 9380738, 12119004, 12119004, 12119004, 9380738, 12119004, 9380738, 9380738 Closed in the default model.

56. MAR02086, EC 2.5.1.18
   4-hydroxyestrone-2-S-glutathione => estrone-3,4-quinone + GSH  (peroxisome)
   Genes: MGST1 or GSTO2 or GSTP1 or MGST2 or GSTT2 or GSTZ1 or GSTT2B or GSTM1 or GSTM5 or GSTM3 or MGST3 or GSTO1 or HPGDS or GSTM4 or GSTA4 or GSTA3 or GSTA5 or GSTK1 or GSTM2 or GSTA1 or GSTA2
   Evidence: PMID 9380738, 12119004, 12119004, 12119004, 9380738, 12119004, 9380738, 9380738 Closed in the default model.

57. MAR02088, EC 1.11.1.7, 1.11.1.8, 1.11.2.2
   17beta-estradiol-3,4-semiquinone + 2 H2O => 4-hydroxy-17beta-estradiol + H2O2  (cytosol)
   Genes: MPO or TPO or PRDX6 or EPX or LPO Closed in the default model.

58. MAR02089, EC 1.11.1.7, 1.11.1.8, 1.11.2.2
   17beta-estradiol-3,4-semiquinone + 2 H2O => 4-hydroxy-17beta-estradiol + H2O2  (lysosome)
   Genes: MPO or TPO or PRDX6 or EPX or LPO Closed in the default model.

59. MAR02091
   17beta-estradiol-3,4-semiquinone + O2 => 17beta-estradiol-3,4-quinone + O2-  (cytosol)
   Evidence: PMID 9380738, 9380738, 9380738 Closed in the default model.

60. MAR02099, EC 1.11.1.7, 1.11.1.8, 1.11.2.2
   17beta-estradiol-2,3-semiquinone + 2 H2O => 2-hydroxyestradiol-17beta + H+ + H2O2  (cytosol)
   Genes: MPO or TPO or PRDX6 or EPX or LPO Closed in the default model.

61. MAR02100, EC 1.11.1.7, 1.11.1.8, 1.11.2.2
   17beta-estradiol-2,3-semiquinone + 2 H2O => 2-hydroxyestradiol-17beta + H+ + H2O2  (lysosome)
   Genes: MPO or TPO or PRDX6 or EPX or LPO Closed in the default model.

62. MAR02102
   17beta-estradiol-2,3-semiquinone + O2 => 17beta-estradiol-2,3-quinone + H+ + O2-  (cytosol)
   Evidence: PMID 9380738, 9380738, 9380738 Closed in the default model.

Genes: CYP3A43, CYP2D6, CYP3A5, CYP2C18, CYP2E1, CYP2J2, CYP19A1, CYP1B1, CYP2C9, CYP2C8, CYP1A1, CYP1A2, CYP4B1, CYP2U1, CYP3A4, CYP3A7, CYP2C19, CYP2S1, CYP4F11, CYP4Z1, CYP4F12, CYP4X1, CYP4F8, CYP2B6, CYP2F1, CYP2A13, CYP2A7, CYP2A6, CYP3A7-CYP3A51P, HSD17B6, HSD17B2, HSD17B1, HSD17B7, HSD17B12, HSD17B11, HSD17B8, SULT1E1, SULT1A1, SULT1A3, ARSD, STS, ARSL, COMT, LRRC51, TOMT, MPO, TPO, PRDX6, EPX, LPO, MGST1, GSTO2, GSTP1, MGST2, GSTT2, GSTZ1, GSTT2B, GSTM1, GSTM5, GSTM3, MGST3, GSTO1, HPGDS, GSTM4, GSTA4, GSTA3, GSTA5, GSTK1, GSTM2, GSTA1, GSTA2